Pelotomaculum_0 (cgj-tang/MAMBO_MCMC_run): Reactions with no subsystem (part 1 of 2)
Organism: Pelotomaculum thermopropionicum SI
295 reactions and 233 genes.

1. N-Acyl-L-aspartate amidohydrolase, EC 3.5.1.15
   H2O + N-Acyl-L-aspartate <-> L-Aspartate + Carboxylic acid  (cytosol_0)
   Genes: fig|370438.4.peg.1866

2. aminopeptidase, EC 3.4.13.18
   H2O + gly-asp-L <-> Glycine + L-Aspartate  (cytosol_0)
   Genes: (fig|370438.4.peg.375) or (fig|370438.4.peg.1303) or (fig|370438.4.peg.1899) or (fig|370438.4.peg.1899)

3. Gly-Phe aminopeptidase, EC 3.4.11.2
   H2O + Gly-Phe <-> Glycine + L-Phenylalanine  (cytosol_0)
   Genes: (fig|370438.4.peg.375) or (fig|370438.4.peg.1303) or (fig|370438.4.peg.1899) or (fig|370438.4.peg.1899)

4. aminopeptidase, EC 3.4.13.18
   H2O + L-alanylglycine <-> Glycine + L-Alanine  (cytosol_0)
   Genes: (fig|370438.4.peg.375) or (fig|370438.4.peg.1303) or (fig|370438.4.peg.1899) or (fig|370438.4.peg.1899)

5. Gly-Try aminopeptidase, EC 3.4.11.2
   H2O + Gly-Tyr <-> Glycine + L-Tyrosine  (cytosol_0)
   Genes: (fig|370438.4.peg.375) or (fig|370438.4.peg.1303) or (fig|370438.4.peg.1899) or (fig|370438.4.peg.1899)

6. aminopeptidase, EC 3.4.13.18
   H2O + Gly-Gln <-> Glycine + L-Glutamine  (cytosol_0)
   Genes: (fig|370438.4.peg.375) or (fig|370438.4.peg.1303) or (fig|370438.4.peg.1899) or (fig|370438.4.peg.1899)

7. Gly-Cys aminopeptidase, EC 3.4.11.2
   H2O + Gly-Cys <-> Glycine + L-Cysteine  (cytosol_0)
   Genes: (fig|370438.4.peg.375) or (fig|370438.4.peg.1303) or (fig|370438.4.peg.1899) or (fig|370438.4.peg.1899)

8. methionyl aminopeptidase
   H2O + gly-glu-L <-> L-Glutamate + Glycine  (cytosol_0)
   Genes: (fig|370438.4.peg.375) or (fig|370438.4.peg.1303) or (fig|370438.4.peg.1899) or (fig|370438.4.peg.1899)

9. 10-Formyltetrahydrofolate:L-glutamate ligase (ADP-forming), EC 6.3.2.12, 6.3.2.17
   ATP + L-Glutamate + 10-Formyltetrahydrofolate -> ADP + Phosphate + H+ + 10-Formyl-THF-L-glutamate  (cytosol_0)
   Genes: (fig|370438.4.peg.918) and (fig|370438.4.peg.918)

10. methionyl aminopeptidase
   H2O + ala-L-glu-L <-> L-Glutamate + L-Alanine  (cytosol_0)
   Genes: (fig|370438.4.peg.375) or (fig|370438.4.peg.1303) or (fig|370438.4.peg.1899) or (fig|370438.4.peg.1899)

11. 4-Hydroxy-L-glutamate:2-oxoglutarate aminotransferase, EC 2.6.1.23
   2-Oxoglutarate + 4-Hydroxy-L-glutamate <-> L-Glutamate + 4-Hydroxy-2-oxoglutarate  (cytosol_0)
   Genes: (fig|370438.4.peg.3185) or (fig|370438.4.peg.2020) or (fig|370438.4.peg.1610)

12. Hydrogenobyrinate  <=> Hydrogenobyrinate a,c diamide
   H2O + 2 ATP + 2 L-Glutamine + Hydrogenobyrinate <-> 2 ADP + PPi + 2 L-Glutamate + H+ + Hydrogenobyrinate diamide  (cytosol_0)
   Genes: fig|370438.4.peg.2468

13. ATP:L-glutamate 1-phosphotransferase, EC 2.7.2.13
   ATP + L-Glutamate + H+ <-> ADP + L-Glutamyl 1-phosphate  (cytosol_0)
   Genes: fig|370438.4.peg.3050

14. GramPositiveBiomass auto biomass
   41.2914 ATP + 0.00793966 NAD + 0.00793966 NADP + 0.00793966 CoA + 0.00793966 FAD + 0.00793966 Pyridoxal phosphate + 0.00793966 S-Adenosyl-L-methionine + 0.261005 L-Glutamate + 0.00793966 Heme + 0.00793966 Mn2+ + 0.409331 Glycine + 0.00793966 Zn2+ + 0.267561 L-Alanine + 0.0424026 GTP + 0.323695 L-Lysine + 0.148326 L-Aspartate + 0.00793966 GSH + 0.00793966 Sulfate + 0.193398 L-Arginine + 0.0261242 CTP + 0.261005 L-Glutamine + 0.216753 L-Serine + 0.00793966 TPP + 0.00793966 Cu2+ + 0.113498 L-Methionine + 0.0282247 UTP + 0.00793966 Ca2+ + 0.0544956 L-Tryptophan + 0.176189 L-Phenylalanine + 41.257 H+ + 0.11104 L-Tyrosine + 0.056954 L-Cysteine + 0.00793966 Tetrahydrofolate + 0.00793966 Cl- + 0.34746 L-Leucine + 0.0126301 dATP + 0.00793966 Putrescine + 0.0819482 L-Histidine + 0.161028 L-Proline + 0.148326 L-Asparagine + 0.00793966 Co2+ + 0.307716 L-Valine + 0.186842 L-Threonine + 0.00793966 Calomide + 0.00793966 10-Formyltetrahydrofolate + 0.00793966 K+ + 0.00793966 Riboflavin + 0.0142425 dGTP + 0.00793966 Mg + 0.00793966 Spermidine + 0.270429 L-Isoleucine + 0.00793966 5-Methyltetrahydrofolate + 0.0142425 dCTP + 0.0126301 TTP + 0.00793966 Siroheme + 0.00180606 Bactoprenyl diphosphate + 0.00793966 Fe2+ + 0.00793966 fe3 + 0.00180606 tcam + 0.00793966 ACP + 0.00793966 2-Demethylmenaquinone 8 + 0.00793966 Menaquinone 8 + 0.00858713 phosphatidylethanolamine dioctadecanoyl + 0.00858713 Phosphatidylglycerol dioctadecanoyl + 0.00793966 Ubiquinone-8 + 0.00180606 Peptidoglycan polymer (n subunits) + 0.00180606 glycerol teichoic acid (n=45), linked, unsubstituted + 0.00180606 glycerol teichoic acid (n=45), linked, D-ala substituted + 0.00180606 glycerol teichoic acid (n=45), linked, glucose substituted + 0.00858713 Diisoheptadecanoylphosphatidylethanolamine + 0.00858713 Dianteisoheptadecanoylphosphatidylethanolamine + 0.00858713 Diisoheptadecanoylphosphatidylglycerol + 0.00858713 Dianteisoheptadecanoylphosphatidylglycerol + 0.00180606 Stearoyllipoteichoic acid (n=24), linked, unsubstituted + 0.00180606 Isoheptadecanoyllipoteichoic acid (n=24), linked, unsubstituted + 0.00180606 Anteisoheptadecanoyllipoteichoic acid (n=24), linked, unsubstituted + 0.00180606 Stearoyllipoteichoic acid (n=24), linked, glucose substituted + 0.00180606 Isoheptadecanoyllipoteichoic acid (n=24), linked, glucose substituted + 0.00180606 Anteisoheptadecanoyllipoteichoic acid (n=24), linked, glucose substituted + 0.00180606 Stearoyllipoteichoic acid (n=24), linked, N-acetyl-D-glucosamine + 0.00180606 Isoheptadecanoyllipoteichoic acid (n=24), linked, N-acetyl-D-glucosamine + 0.00180606 Anteisoheptadecanoyllipoteichoic acid (n=24), linked, N-acetyl-D-glucosamine + 0.00180606 Stearoyllipoteichoic acid (n=24), linked, D-alanine substituted + 0.00180606 Isoheptadecanoyllipoteichoic acid (n=24), linked, D-alanine substituted + 0.00180606 Anteisoheptadecanoyllipoteichoic acid (n=24), linked, D-alanine substituted + 0.00858713 Stearoylcardiolipin (B. subtilis) + 0.00858713 Isoheptadecanoylcardiolipin (B. subtilis) + 0.00858713 Anteisoheptadecanoylcardiolipin (B. subtilis) + Protein biosynthesis + DNA replication + RNA transcription -> 45.354 H2O + 41.257 ADP + 41.2491 Phosphate + 0.184891 PPi + 0.00793966 Dimethylbenzimidazole + 0.00793966 Cobinamide + Biomass + 0.00793966 apo-ACP + 0.00722423 Peptidoglycan polymer (n-1 subunits)  (cytosol_0)

15. Peptidoglycan subunit synthesis
   Undecaprenyl-diphospho-N-acetylmuramoyl--N-acetylglucosamine-L-ala-D-glu-meso-2-6-diaminopimeloyl-D-ala-D-ala + Peptidoglycan polymer (n-1 subunits) <-> Bactoprenyl diphosphate + Peptidoglycan polymer (n subunits)  (cytosol_0)
   Genes: (fig|370438.4.peg.1136) or (fig|370438.4.peg.2176)

16. Teichoic acid (glucose substituted) export, EC 3.6.3.40
   Prenol-45n teichoic acid-glucose substituted + Peptidoglycan polymer (n-1 subunits) -> H+ + Undecaprenylphosphate + glycerol teichoic acid (n=45), linked, glucose substituted  (cytosol_0)
   Genes: unknown gene

17. Teichoic acid (D-alanine substituted) export, EC 3.6.3.40
   Prenol-45n teichoic acid-alanine substituted + Peptidoglycan polymer (n-1 subunits) -> H+ + Undecaprenylphosphate + glycerol teichoic acid (n=45), linked, D-ala substituted  (cytosol_0)
   Genes: unknown gene

18. Teichoic acid (unsubstituted) export, EC 3.6.3.40
   Prenol-45n teichoic acid + Peptidoglycan polymer (n-1 subunits) -> H+ + Undecaprenylphosphate + glycerol teichoic acid (n=45), linked, unsubstituted  (cytosol_0)
   Genes: unknown gene

19. methionyl aminopeptidase
   H2O + ala-L-Thr-L <-> L-Alanine + L-Threonine  (cytosol_0)
   Genes: (fig|370438.4.peg.375) or (fig|370438.4.peg.1303) or (fig|370438.4.peg.1899) or (fig|370438.4.peg.1899)

20. aminopeptidase, EC 3.4.13.18
   H2O + Ala-Gln <-> L-Alanine + L-Glutamine  (cytosol_0)
   Genes: (fig|370438.4.peg.375) or (fig|370438.4.peg.1303) or (fig|370438.4.peg.1899) or (fig|370438.4.peg.1899)

21. aminopeptidase, EC 3.4.13.18
   H2O + ala-L-asp-L <-> L-Alanine + L-Aspartate  (cytosol_0)
   Genes: (fig|370438.4.peg.375) or (fig|370438.4.peg.1303) or (fig|370438.4.peg.1899) or (fig|370438.4.peg.1899)

22. aminopeptidase, EC 3.4.13.18
   H2O + Ala-His <-> L-Alanine + L-Histidine  (cytosol_0)
   Genes: (fig|370438.4.peg.375) or (fig|370438.4.peg.1303) or (fig|370438.4.peg.1899) or (fig|370438.4.peg.1899)

23. methionyl aminopeptidase
   H2O + H+ + met-L-ala-L <-> L-Alanine + L-Methionine  (cytosol_0)
   Genes: (fig|370438.4.peg.375) or (fig|370438.4.peg.1303) or (fig|370438.4.peg.1899) or (fig|370438.4.peg.1899)

24. aminopeptidase, EC 3.4.13.18
   H2O + Gly-Met <-> Glycine + L-Methionine  (cytosol_0)
   Genes: (fig|370438.4.peg.375) or (fig|370438.4.peg.1303) or (fig|370438.4.peg.1899) or (fig|370438.4.peg.1899)

25. Gly-Leu aminopeptidase, EC 3.4.11.2
   H2O + Gly-Leu <-> Glycine + L-Leucine  (cytosol_0)
   Genes: (fig|370438.4.peg.375) or (fig|370438.4.peg.1303) or (fig|370438.4.peg.1899) or (fig|370438.4.peg.1899)

26. Glycodeoxycholate amidohydrolase, EC 3.5.1.24
   H2O + Glycodeoxycholate <-> Glycine + Deoxycholate  (cytosol_0)
   Genes: (fig|370438.4.peg.481) or (fig|370438.4.peg.2221) or (fig|370438.4.peg.2442) or (fig|370438.4.peg.1615) or (fig|370438.4.peg.2260)

27. methionyl aminopeptidase
   H2O + gly-asn-L <-> Glycine + L-Asparagine  (cytosol_0)
   Genes: (fig|370438.4.peg.375) or (fig|370438.4.peg.1303) or (fig|370438.4.peg.1899) or (fig|370438.4.peg.1899)

28. Taurodeoxycholate amidohydrolase, EC 3.5.1.24
   H2O + Taurodeoxycholate <-> Taurine + Deoxycholate  (cytosol_0)
   Genes: (fig|370438.4.peg.2221) or (fig|370438.4.peg.481) or (fig|370438.4.peg.1615) or (fig|370438.4.peg.2442) or (fig|370438.4.peg.2260)

29. L-Histidinol:NAD+ oxidoreductase, EC 1.1.1.23
   H2O + 2 NAD + L-Histidinol <-> 2 NADH + 3 H+ + L-Histidine  (cytosol_0)
   Genes: (fig|370438.4.peg.2860) or (fig|370438.4.peg.1892)

30. thiazole phosphate synthesis
   ATP + L-Tyrosine + L-Cysteine + 1-deoxy-D-xylulose5-phosphate -> H2O + CO2 + PPi + AMP + L-Alanine + 2 H+ + 4-Methyl-5--2-phosphoethyl-thiazole + 4-Hydroxy-benzylalcohol  (cytosol_0)
   Genes: ((fig|370438.4.peg.260) or (fig|370438.4.peg.1491) or (fig|370438.4.peg.1184)) and (fig|370438.4.peg.725) and unknown genes

31. FACOAL160(ISO), EC 6.2.1.3
   ATP + CoA + fa6 -> PPi + AMP + fa6coa  (cytosol_0)
   Genes: (fig|370438.4.peg.1549) or (fig|370438.4.peg.1751) or (fig|370438.4.peg.493)

32. 14-methyl-pentadecanoyl-ACP:[acyl-carrier-protein] transferase, EC 2.3.1.0
   CoA + 2 H+ + 14-methyl-pentadecanoyl-ACP <-> fa6coa + ACP  (cytosol_0)
   Genes: fig|370438.4.peg.1957

33. Acyl carrier protein acetyltransferase
   CoA + Myristoyl-ACP <-> Myristoyl-CoA + ACP  (cytosol_0)
   Genes: fig|370438.4.peg.1957

34. stearyl-ACP:[acyl-carrier-protein] transferase, EC 2.3.1.3
   CoA + H+ + Octodecanoyl-ACP <-> strcoa + ACP  (cytosol_0)
   Genes: fig|370438.4.peg.1957

35. 13-methyl-tetra-decanoyl-ACP:[acyl-carrier-protein] transferase, EC 2.3.1.0
   CoA + 2 H+ + 13-methyl-tetra-decanoyl-ACP <-> fa3coa + ACP  (cytosol_0)
   Genes: fig|370438.4.peg.1957

36. 2-methylbutanoyl-CoA:[acyl-carrier-protein] transferase, EC 2.3.1.0
   2-Methylbutyryl-CoA + ACP <-> CoA + H+ + 2-methylbutyryl-ACP  (cytosol_0)
   Genes: fig|370438.4.peg.1957

37. 4-methyl-3-oxo-hexanoyl-ACP:malonyl-[acyl-carrier-protein] C-acyltransferase (decarboxylating), EC 2.3.1.0
   Malonyl-acyl-carrierprotein- + 2-methylbutyryl-ACP -> CO2 + ACP + 4-methyl-3-oxo-hexanoyl-ACP  (cytosol_0)
   Genes: (fig|370438.4.peg.1954) and (fig|370438.4.peg.1959)

38. 2-methylpropionyl-CoA:[acyl-carrier-protein] transferase, EC 2.3.1.0
   Isobutyryl-CoA + ACP <-> CoA + H+ + isobutyryl-ACP  (cytosol_0)
   Genes: fig|370438.4.peg.1957

39. 2-methylpropionyl-ACP:malonyl-[acyl-carrier-protein] C-acyltransferase (decarboxylating), EC 2.3.1.0
   Malonyl-acyl-carrierprotein- + isobutyryl-ACP -> CO2 + ACP + 4-methyl-3-oxo-pentanoyl-ACP  (cytosol_0)
   Genes: (fig|370438.4.peg.1954) and (fig|370438.4.peg.1959)

40. 14-methyl-hexa-decanoyl-ACP:[acyl-carrier-protein] transferase, EC 2.3.1.0
   CoA + 2 H+ + 14-methyl-hexa-decanoyl-ACP <-> fa12coa + ACP  (cytosol_0)
   Genes: fig|370438.4.peg.1957

41. anteisoheptadecanoyl-glycerol-3-phosphate O-acyltransferase, EC 2.3.1.15
   Glycerol-3-phosphate + fa12coa -> CoA + 1-anteisoheptadecanoyl-sn-glycerol 3-phosphate  (cytosol_0)
   Genes: unknown gene

42. anteisoheptadecanoyl-1-acylglycerol-3-phosphate O-acyltransferase, EC 2.3.1.51
   fa12coa + 1-anteisoheptadecanoyl-sn-glycerol 3-phosphate -> CoA + H+ + 1,2-dianteisoheptadecanoyl-sn-glycerol 3-phosphate  (cytosol_0)
   Genes: unknown gene

43. anteisoheptadecanoyl-Diacylglycerol kinase, EC 2.7.1.107
   ATP + 1,2-Dianteisoheptadecanoyl-sn-glycerol <-> ADP + 1,2-dianteisoheptadecanoyl-sn-glycerol 3-phosphate  (cytosol_0)
   Genes: fig|370438.4.peg.1007

44. anteisoheptadecanoyl-phosphatidate cytidylyltransferase, EC 2.7.7.41
   CTP + 1,2-dianteisoheptadecanoyl-sn-glycerol 3-phosphate <-> PPi + H+ + CDP-1,2-dianteisoheptadecanoylglycerol  (cytosol_0)
   Genes: fig|370438.4.peg.1416

45. anteisoheptadecanoyl-CDPdiacylglycerol-serine O-phosphatidyltransferase, EC 2.7.8.8
   L-Serine + CDP-1,2-dianteisoheptadecanoylglycerol -> CMP + 2 H+ + Dianteisoheptadecanoylphosphatidylserine  (cytosol_0)
   Genes: fig|370438.4.peg.2236

46. anteisoheptadecanoyl-phosphatidylserine decarboxylase, EC 4.1.1.65
   2 H+ + Dianteisoheptadecanoylphosphatidylserine <-> CO2 + Dianteisoheptadecanoylphosphatidylethanolamine  (cytosol_0)
   Genes: fig|370438.4.peg.2235

47. anteisoheptadecanoyl-CDPdiacylglycerol:sn-glycerol-3-phosphate 3-phosphatidyltransferase, EC 2.7.8.5
   Glycerol-3-phosphate + CDP-1,2-dianteisoheptadecanoylglycerol <-> CMP + Dianteisoheptadecanoylphosphatidylglycerophosphate  (cytosol_0)
   Genes: fig|370438.4.peg.1460

48. anteisoheptadecanoyl-Phosphatidylglycerophosphate phosphohydrolase, EC 3.1.3.27
   H2O + Dianteisoheptadecanoylphosphatidylglycerophosphate -> Phosphate + H+ + Dianteisoheptadecanoylphosphatidylglycerol  (cytosol_0)
   Genes: unknown gene

49. anteisoheptadecanoyl-cardiolipin synthase
   2 Dianteisoheptadecanoylphosphatidylglycerol -> Glycerol + Anteisoheptadecanoylcardiolipin (B. subtilis)  (cytosol_0)
   Genes: unknown gene

50. Glycerophosphodiester phosphodiesterase (Glycerophosphoglycerol), EC 3.1.4.46
   H2O + Glycerophosphoglycerol <-> H+ + Glycerol-3-phosphate + Glycerol  (cytosol_0)
   Genes: fig|370438.4.peg.1086

51. isopentadecanoyl-CDPdiacylglycerol:sn-glycerol-3-phosphate 3-phosphatidyltransferase, EC 2.7.8.5
   Glycerol-3-phosphate + CDP-1,2-diisopentadecanoylglycerol <-> CMP + Diisopentadecanoylphosphatidylglycerophosphate  (cytosol_0)
   Genes: fig|370438.4.peg.1460

52. anteisopentadecanoyl-CDPdiacylglycerol:sn-glycerol-3-phosphate 3-phosphatidyltransferase, EC 2.7.8.5
   Glycerol-3-phosphate + CDP-1,2-dianteisopentadecanoylglycerol <-> CMP + Dianteisopentadecanoylphosphatidylglycerophosphate  (cytosol_0)
   Genes: fig|370438.4.peg.1460

53. Phosphatidylglycerol synthase (n-C16:0), EC 2.7.8.5
   Glycerol-3-phosphate + CDP-1,2-dihexadecanoylglycerol <-> CMP + Phosphatidylglycerophosphate dihexadecanoyl  (cytosol_0)
   Genes: fig|370438.4.peg.1460

54. Phosphatidylglycerol synthase (n-C18:1), EC 2.7.8.5
   Glycerol-3-phosphate + CDP-1,2-dioctadec-11-enoylglycerol <-> CMP + Phosphatidylglycerophosphate dioctadec-11-enoyl  (cytosol_0)
   Genes: fig|370438.4.peg.1460

55. isohexadecanoyl-CDPdiacylglycerol:sn-glycerol-3-phosphate 3-phosphatidyltransferase, EC 2.7.8.5
   Glycerol-3-phosphate + CDP-1,2-diisohexadecanoylglycerol <-> CMP + Diisohexadecanoylphosphatidylglycerophosphate  (cytosol_0)
   Genes: fig|370438.4.peg.1460

56. Phosphatidylglycerol synthase (n-C18:0), EC 2.7.8.5
   Glycerol-3-phosphate + CDP-1,2-dioctadecanoylglycerol <-> CMP + Phosphatidylglycerophosphate dioctadecanoyl  (cytosol_0)
   Genes: fig|370438.4.peg.1460

57. Phosphatidylglycerol synthase (n-C14:1), EC 2.7.8.5
   Glycerol-3-phosphate + CDP-1,2-ditetradec-7-enoylglycerol <-> CMP + Phosphatidylglycerophosphate ditetradec-7-enoyl  (cytosol_0)
   Genes: fig|370438.4.peg.1460

58. Phosphatidylglycerol synthase (n-C14:0), EC 2.7.8.5
   Glycerol-3-phosphate + CDP-1,2-ditetradecanoylglycerol <-> CMP + Phosphatidylglycerophosphate ditetradecanoyl  (cytosol_0)
   Genes: fig|370438.4.peg.1460

59. isoheptadecanoyl-CDPdiacylglycerol:sn-glycerol-3-phosphate 3-phosphatidyltransferase, EC 2.7.8.5
   Glycerol-3-phosphate + CDP-1,2-diisoheptadecanoylglycerol <-> CMP + Diisoheptadecanoylphosphatidylglycerophosphate  (cytosol_0)
   Genes: fig|370438.4.peg.1460

60. isoheptadecanoyl-Phosphatidylglycerophosphate phosphohydrolase, EC 3.1.3.27
   H2O + Diisoheptadecanoylphosphatidylglycerophosphate -> Phosphate + H+ + Diisoheptadecanoylphosphatidylglycerol  (cytosol_0)
   Genes: unknown gene

61. isoheptadecanoyl-cardiolipin synthase
   2 Diisoheptadecanoylphosphatidylglycerol -> Glycerol + Isoheptadecanoylcardiolipin (B. subtilis)  (cytosol_0)
   Genes: unknown gene

62. isotetradecanoyl-CDPdiacylglycerol:sn-glycerol-3-phosphate 3-phosphatidyltransferase, EC 2.7.8.5
   Glycerol-3-phosphate + CDP-1,2-diisotetradecanoylglycerol <-> CMP + Diisotetradecanoylphosphatidylglycerophosphate  (cytosol_0)
   Genes: fig|370438.4.peg.1460

63. Phosphatidylglycerol synthase (n-C12:0), EC 2.7.8.5
   Glycerol-3-phosphate + CDP-1,2-didodecanoylglycerol <-> CMP + Phosphatidylglycerophosphate didodecanoyl  (cytosol_0)
   Genes: fig|370438.4.peg.1460

64. Phosphatidylglycerol synthase (n-C16:1), EC 2.7.8.5
   Glycerol-3-phosphate + CDP-1,2-dihexadec-9-enoylglycerol <-> CMP + Phosphatidylglycerophosphate dihexadec-9-enoyl  (cytosol_0)
   Genes: fig|370438.4.peg.1460

65. Lysophospholipase L2 (2-acylglycerophosphotidate, n-C18:0), EC 3.1.1.5
   2 H+ + Glycerol-3-phosphate + ocdca -> H2O + 2-octadecanoyl-sn-glycerol 3-phosphate  (cytosol_0)
   Genes: unknown gene

66. Phospholipase A1 (phosphatidate, n-C18:0) (periplasm), EC 3.1.1.32
   H+ + ocdca + 2-octadecanoyl-sn-glycerol 3-phosphate -> H2O + 1,2-dioctadecanoyl-sn-glycerol 3-phosphate  (cytosol_0)
   Genes: unknown gene

67. CDP-diacylglycerol synthetase (n-C18:0), EC 2.7.7.41
   CTP + 1,2-dioctadecanoyl-sn-glycerol 3-phosphate <-> PPi + H+ + CDP-1,2-dioctadecanoylglycerol  (cytosol_0)
   Genes: fig|370438.4.peg.1416

68. Phosphatidylserine syntase (n-C18:0), EC 2.7.8.8
   L-Serine + CDP-1,2-dioctadecanoylglycerol -> CMP + 2 H+ + phosphatidylserine dioctadecanoyl  (cytosol_0)
   Genes: fig|370438.4.peg.2236

69. Phosphatidylserine decarboxylase (n-C18:0), EC 4.1.1.65
   2 H+ + phosphatidylserine dioctadecanoyl <-> CO2 + phosphatidylethanolamine dioctadecanoyl  (cytosol_0)
   Genes: fig|370438.4.peg.2235

70. diacylglycerol kinase (n-C18:0), EC 2.7.1.107
   ATP + 1,2-Diacyl-sn-glycerol dioctadecanoyl <-> ADP + 1,2-dioctadecanoyl-sn-glycerol 3-phosphate  (cytosol_0)
   Genes: fig|370438.4.peg.1007

71. isoheptadecanoyl-glycerol-3-phosphate O-acyltransferase, EC 2.3.1.15
   Glycerol-3-phosphate + fa11coa -> CoA + 1-isoheptadecanoyl-sn-glycerol 3-phosphate  (cytosol_0)
   Genes: unknown gene

72. isoheptadecanoyl-1-acylglycerol-3-phosphate O-acyltransferase, EC 2.3.1.51
   fa11coa + 1-isoheptadecanoyl-sn-glycerol 3-phosphate -> CoA + H+ + 1,2-diisoheptadecanoyl-sn-glycerol 3-phosphate  (cytosol_0)
   Genes: unknown gene

73. isoheptadecanoyl-Diacylglycerol kinase, EC 2.7.1.107
   ATP + 1,2-Diisoheptadecanoyl-sn-glycerol <-> ADP + 1,2-diisoheptadecanoyl-sn-glycerol 3-phosphate  (cytosol_0)
   Genes: fig|370438.4.peg.1007

74. isoheptadecanoyl-phosphatidate cytidylyltransferase, EC 2.7.7.41
   CTP + 1,2-diisoheptadecanoyl-sn-glycerol 3-phosphate <-> PPi + H+ + CDP-1,2-diisoheptadecanoylglycerol  (cytosol_0)
   Genes: fig|370438.4.peg.1416

75. isoheptadecanoyl-CDPdiacylglycerol-serine O-phosphatidyltransferase, EC 2.7.8.8
   L-Serine + CDP-1,2-diisoheptadecanoylglycerol -> CMP + 2 H+ + Diisoheptadecanoylphosphatidylserine  (cytosol_0)
   Genes: fig|370438.4.peg.2236

76. isoheptadecanoyl-phosphatidylserine decarboxylase, EC 4.1.1.65
   2 H+ + Diisoheptadecanoylphosphatidylserine <-> CO2 + Diisoheptadecanoylphosphatidylethanolamine  (cytosol_0)
   Genes: fig|370438.4.peg.2235

77. 12-methyl-tetra-decanoyl-ACP:[acyl-carrier-protein] transferase, EC 2.3.1.0
   CoA + 2 H+ + 12-methyl-tetra-decanoyl-ACP <-> fa4coa + ACP  (cytosol_0)
   Genes: fig|370438.4.peg.1957

78. 12-methyl-tridecanoyl-ACP:[acyl-carrier-protein] transferase, EC 2.3.1.0
   CoA + 2 H+ + 12-methyl-tridecanoyl-ACP <-> fa1coa + ACP  (cytosol_0)
   Genes: fig|370438.4.peg.1957

79. 15-methyl-hexa-decanoyl-ACP:[acyl-carrier-protein] transferase, EC 2.3.1.0
   CoA + 2 H+ + 15-methyl-hexa-decanoyl-ACP <-> fa11coa + ACP  (cytosol_0)
   Genes: fig|370438.4.peg.1957

80. 3-methylbutanoyl-CoA:[acyl-carrier-protein] transferase, EC 2.3.1.0
   Isovaleryl-CoA + ACP <-> CoA + H+ + isovaleryl-ACP  (cytosol_0)
   Genes: fig|370438.4.peg.1957

81. 3-methylbutanoyl-ACP:malonyl-[acyl-carrier-protein] C-acyltransferase (decarboxylating), EC 2.3.1.0
   Malonyl-acyl-carrierprotein- + isovaleryl-ACP -> CO2 + ACP + 5-methyl-3-oxo-hexanoyl-ACP  (cytosol_0)
   Genes: (fig|370438.4.peg.1959) and (fig|370438.4.peg.1954)

82. 5-methyl-3-oxo-hexanoyl-ACP:NADP+ oxidoreductase, EC 1.1.1.0
   NADPH + H+ + 5-methyl-3-oxo-hexanoyl-ACP <-> NADP + 5-methyl-3-hydroxy-hexanoyl-ACP  (cytosol_0)
   Genes: fig|370438.4.peg.1956

83. 5-methyl-3-hydroxy-hexanoyl-ACP hydro-lyase, EC 4.2.1.0
   5-methyl-3-hydroxy-hexanoyl-ACP -> H2O + 5-methyl-trans-hex-2-enoyl-ACP  (cytosol_0)
   Genes: unknown gene

84. 5-methyl-trans-hex-2-enoyl-ACP:NAD+ oxidoreductase (A-specific), EC 1.3.1.0
   NADH + H+ + 5-methyl-trans-hex-2-enoyl-ACP -> NAD + 5-methyl-hexanoyl-ACP  (cytosol_0)
   Genes: unknown gene

85. 5-methyl-hexanoyl-ACP:malonyl-[acyl-carrier-protein] C-acyltransferase (decarboxylating), EC 2.3.1.0
   Malonyl-acyl-carrierprotein- + 5-methyl-hexanoyl-ACP -> CO2 + ACP + 7-methyl-3-oxo-octanoyl-ACP  (cytosol_0)
   Genes: (fig|370438.4.peg.1954) and (fig|370438.4.peg.1959)

86. 7-methyl-3-oxo-octanoyl-ACP:NADP+ oxidoreductase, EC 1.1.1.0
   NADPH + H+ + 7-methyl-3-oxo-octanoyl-ACP <-> NADP + 7-methyl-3-hydroxy-octanoyl-ACP  (cytosol_0)
   Genes: fig|370438.4.peg.1956

87. 7-methyl-3-hydroxy-octanoyl-ACP hydro-lyase, EC 4.2.1.0
   7-methyl-3-hydroxy-octanoyl-ACP -> H2O + 7-methyl-trans-oct-2-enoyl-ACP  (cytosol_0)
   Genes: unknown gene

88. 7-methyl-trans-oct-2-enoyl-ACP:NAD+ oxidoreductase (A-specific), EC 1.3.1.0
   NADH + H+ + 7-methyl-trans-oct-2-enoyl-ACP -> NAD + 7-methyl-octanoyl-ACP  (cytosol_0)
   Genes: unknown gene

89. 7-methyl-octanoyl-ACP:malonyl-[acyl-carrier-protein] C-acyltransferase (decarboxylating), EC 2.3.1.0
   Malonyl-acyl-carrierprotein- + 7-methyl-octanoyl-ACP -> CO2 + ACP + 9-methyl-3-oxo-decanoyl-ACP  (cytosol_0)
   Genes: (fig|370438.4.peg.1954) and (fig|370438.4.peg.1959)

90. 9-methyl-3-oxo-decanoyl-ACP:NADP+ oxidoreductase, EC 1.1.1.0
   NADPH + H+ + 9-methyl-3-oxo-decanoyl-ACP <-> NADP + 9-methyl-3-hydroxy-decanoyl-ACP  (cytosol_0)
   Genes: fig|370438.4.peg.1956

91. 9-methyl-3-hydroxy-decanoyl-ACP hydro-lyase, EC 4.2.1.0
   9-methyl-3-hydroxy-decanoyl-ACP -> H2O + 9-methyl-trans-dec-2-enoyl-ACP  (cytosol_0)
   Genes: unknown gene

92. 9-methyl-trans-dec-2-enoyl-ACP:NAD+ oxidoreductase (A-specific), EC 1.3.1.0
   NADH + H+ + 9-methyl-trans-dec-2-enoyl-ACP -> NAD + 9-methyl-decanoyl-ACP  (cytosol_0)
   Genes: unknown gene

93. 9-methyl-decanoyl-ACP:malonyl-[acyl-carrier-protein] C-acyltransferase (decarboxylating), EC 2.3.1.0
   Malonyl-acyl-carrierprotein- + 9-methyl-decanoyl-ACP -> CO2 + ACP + 11-methyl-3-oxo-dodecanoyl-ACP  (cytosol_0)
   Genes: (fig|370438.4.peg.1959) and (fig|370438.4.peg.1954)

94. 11-methyl-3-oxo-dodecanoyl-ACP:NADP+ oxidoreductase, EC 1.1.1.0
   NADPH + H+ + 11-methyl-3-oxo-dodecanoyl-ACP <-> NADP + 11-methyl-3-hydroxy-dodecanoyl-ACP  (cytosol_0)
   Genes: fig|370438.4.peg.1956

95. 11-methyl-3-hydroxy-dodecanoyl-ACP hydro-lyase, EC 4.2.1.0
   11-methyl-3-hydroxy-dodecanoyl-ACP -> H2O + 11-methyl-trans-dodec-2-enoyl-ACP  (cytosol_0)
   Genes: unknown gene

96. 11-methyl-trans-dodec-2-enoyl-ACP:NAD+ oxidoreductase (A-specific), EC 1.3.1.0
   NADH + H+ + 11-methyl-trans-dodec-2-enoyl-ACP -> NAD + 11-methyl-dodecanoyl-ACP  (cytosol_0)
   Genes: unknown gene

97. 11-methyl-dodecanoyl-ACP:malonyl-[acyl-carrier-protein] C-acyltransferase (decarboxylating), EC 2.3.1.0
   Malonyl-acyl-carrierprotein- + 11-methyl-dodecanoyl-ACP -> CO2 + ACP + 13-methyl-3-oxo-tetra-decanoyl-ACP  (cytosol_0)
   Genes: (fig|370438.4.peg.1959) and (fig|370438.4.peg.1954)

98. 13-methyl-3-oxo-tetra-decanoyl-ACP:NADP+ oxidoreductase, EC 1.1.1.0
   NADPH + H+ + 13-methyl-3-oxo-tetra-decanoyl-ACP <-> NADP + 13-methyl-3-hydroxy-tetra-decanoyl-ACP  (cytosol_0)
   Genes: fig|370438.4.peg.1956

99. 13-methyl-3-hydroxy-tetra-decanoyl-ACP hydro-lyase, EC 4.2.1.0
   13-methyl-3-hydroxy-tetra-decanoyl-ACP -> H2O + 13-methyl-trans-tetra-dec-2-enoyl-ACP  (cytosol_0)
   Genes: unknown gene

100. 13-methyl-trans-tetra-dec-2-enoyl-ACP:NAD+ oxidoreductase (A-specific), EC 1.3.1.0
   NADH + H+ + 13-methyl-trans-tetra-dec-2-enoyl-ACP -> NAD + 13-methyl-tetra-decanoyl-ACP  (cytosol_0)
   Genes: unknown gene

101. 13-methyl-tetra-decanoyl-ACP:malonyl-[acyl-carrier-protein] C-acyltransferase (decarboxylating), EC 2.3.1.0
   Malonyl-acyl-carrierprotein- + 13-methyl-tetra-decanoyl-ACP -> CO2 + ACP + 15-methyl-3-oxo-hexa-decanoyl-ACP  (cytosol_0)
   Genes: (fig|370438.4.peg.1954) and (fig|370438.4.peg.1959)

102. 15-methyl-3-oxo-hexa-decanoyl-ACP:NADP+ oxidoreductase, EC 1.1.1.0
   NADPH + H+ + 15-methyl-3-oxo-hexa-decanoyl-ACP <-> NADP + 15-methyl-3-hydroxy-hexa-decanoyl-ACP  (cytosol_0)
   Genes: fig|370438.4.peg.1956

103. 15-methyl-3-hydroxy-hexa-decanoyl-ACP hydro-lyase, EC 4.2.1.0
   15-methyl-3-hydroxy-hexa-decanoyl-ACP -> H2O + 15-methyl-trans-hexa-dec-2-enoyl-ACP  (cytosol_0)
   Genes: unknown gene

104. 15-methyl-trans-hexa-dec-2-enoyl-ACP:NAD+ oxidoreductase (A-specific), EC 1.3.1.0
   NADH + H+ + 15-methyl-trans-hexa-dec-2-enoyl-ACP -> NAD + 15-methyl-hexa-decanoyl-ACP  (cytosol_0)
   Genes: unknown gene

105. 4-methyl-3-oxo-pentanoyl-ACP:NADP+ oxidoreductase, EC 1.1.1.0
   NADPH + H+ + 4-methyl-3-oxo-pentanoyl-ACP <-> NADP + 4-methyl-3-hydroxy-pentanoyl-ACP  (cytosol_0)
   Genes: fig|370438.4.peg.1956

106. 4-methyl-3-oxo-hexanoyl-ACP:NADP+ oxidoreductase, EC 1.1.1.0
   NADPH + H+ + 4-methyl-3-oxo-hexanoyl-ACP <-> NADP + 4-methyl-3-hydroxy-hexanoyl-ACP  (cytosol_0)
   Genes: fig|370438.4.peg.1956

107. 4-methyl-3-hydroxy-hexanoyl-ACP hydro-lyase, EC 4.2.1.0
   4-methyl-3-hydroxy-hexanoyl-ACP -> H2O + 4-methyl-trans-hex-2-enoyl-ACP  (cytosol_0)
   Genes: unknown gene

108. 4-methyl-trans-hex-2-enoyl-ACP:NAD+ oxidoreductase (A-specific), EC 1.3.1.0
   NADH + H+ + 4-methyl-trans-hex-2-enoyl-ACP -> NAD + 4-methyl-hexanoyl-ACP  (cytosol_0)
   Genes: unknown gene

109. 4-methyl-hexanoyl-ACP:malonyl-[acyl-carrier-protein] C-acyltransferase (decarboxylating), EC 2.3.1.0
   Malonyl-acyl-carrierprotein- + 4-methyl-hexanoyl-ACP -> CO2 + ACP + 6-methyl-3-oxo-octanoyl-ACP  (cytosol_0)
   Genes: (fig|370438.4.peg.1959) and (fig|370438.4.peg.1954)

110. 6-methyl-3-oxo-octanoyl-ACP:NADP+ oxidoreductase, EC 1.1.1.0
   NADPH + H+ + 6-methyl-3-oxo-octanoyl-ACP <-> NADP + 6-methyl-3-hydroxy-octanoyl-ACP  (cytosol_0)
   Genes: fig|370438.4.peg.1956

111. 6-methyl-3-hydroxy-octanoyl-ACP hydro-lyase, EC 4.2.1.0
   6-methyl-3-hydroxy-octanoyl-ACP -> H2O + 6-methyl-trans-oct-2-enoyl-ACP  (cytosol_0)
   Genes: unknown gene

112. 6-methyl-trans-oct-2-enoyl-ACP:NAD+ oxidoreductase (A-specific), EC 1.3.1.0
   NADH + H+ + 6-methyl-trans-oct-2-enoyl-ACP -> NAD + 6-methyl-octanoyl-ACP  (cytosol_0)
   Genes: unknown gene

113. 6-methyl-octanoyl-ACP:malonyl-[acyl-carrier-protein] C-acyltransferase (decarboxylating), EC 2.3.1.0
   Malonyl-acyl-carrierprotein- + 6-methyl-octanoyl-ACP -> CO2 + ACP + 8-methyl-3-oxo-decanoyl-ACP  (cytosol_0)
   Genes: (fig|370438.4.peg.1954) and (fig|370438.4.peg.1959)

114. 8-methyl-3-oxo-decanoyl-ACP:NADP+ oxidoreductase, EC 1.1.1.0
   NADPH + H+ + 8-methyl-3-oxo-decanoyl-ACP <-> NADP + 8-methyl-3-hydroxy-decanoyl-ACP  (cytosol_0)
   Genes: fig|370438.4.peg.1956

115. 8-methyl-3-hydroxy-decanoyl-ACP hydro-lyase, EC 4.2.1.0
   8-methyl-3-hydroxy-decanoyl-ACP -> H2O + 8-methyl-trans-dec-2-enoyl-ACP  (cytosol_0)
   Genes: unknown gene

116. 8-methyl-trans-dec-2-enoyl-ACP:NAD+ oxidoreductase (A-specific), EC 1.3.1.0
   NADH + H+ + 8-methyl-trans-dec-2-enoyl-ACP -> NAD + 8-methyl-decanoyl-ACP  (cytosol_0)
   Genes: unknown gene

117. 8-methyl-decanoyl-ACP:malonyl-[acyl-carrier-protein] C-acyltransferase (decarboxylating), EC 2.3.1.0
   Malonyl-acyl-carrierprotein- + 8-methyl-decanoyl-ACP -> CO2 + ACP + 10-methyl-3-oxo-dodecanoyl-ACP  (cytosol_0)
   Genes: (fig|370438.4.peg.1954) and (fig|370438.4.peg.1959)

118. 10-methyl-3-oxo-dodecanoyl-ACP:NADP+ oxidoreductase, EC 1.1.1.0
   NADPH + H+ + 10-methyl-3-oxo-dodecanoyl-ACP <-> NADP + 10-methyl-3-hydroxy-dodecanoyl-ACP  (cytosol_0)
   Genes: fig|370438.4.peg.1956

119. 10-methyl-3-hydroxy-dodecanoyl-ACP hydro-lyase, EC 4.2.1.0
   10-methyl-3-hydroxy-dodecanoyl-ACP -> H2O + 10-methyl-trans-dodec-2-enoyl-ACP  (cytosol_0)
   Genes: unknown gene

120. 10-methyl-trans-dodec-2-enoyl-ACP:NAD+ oxidoreductase (A-specific), EC 1.3.1.0
   NADH + H+ + 10-methyl-trans-dodec-2-enoyl-ACP -> NAD + 10-methyl-dodecanoyl-ACP  (cytosol_0)
   Genes: unknown gene

121. 10-methyl-dodecanoyl-ACP:malonyl-[acyl-carrier-protein] C-acyltransferase (decarboxylating), EC 2.3.1.0
   Malonyl-acyl-carrierprotein- + 10-methyl-dodecanoyl-ACP -> CO2 + ACP + 12-methyl-3-oxo-tetra-decanoyl-ACP  (cytosol_0)
   Genes: (fig|370438.4.peg.1959) and (fig|370438.4.peg.1954)

122. 12-methyl-3-oxo-tetra-decanoyl-ACP:NADP+ oxidoreductase, EC 1.1.1.0
   NADPH + H+ + 12-methyl-3-oxo-tetra-decanoyl-ACP <-> NADP + 12-methyl-3-hydroxy-tetra-decanoyl-ACP  (cytosol_0)
   Genes: fig|370438.4.peg.1956

123. 12-methyl-3-hydroxy-tetra-decanoyl-ACP hydro-lyase, EC 4.2.1.0
   12-methyl-3-hydroxy-tetra-decanoyl-ACP -> H2O + 12-methyl-trans-tetra-dec-2-enoyl-ACP  (cytosol_0)
   Genes: unknown gene

124. 12-methyl-trans-tetra-dec-2-enoyl-ACP:NAD+ oxidoreductase (A-specific), EC 1.3.1.0
   NADH + H+ + 12-methyl-trans-tetra-dec-2-enoyl-ACP -> NAD + 12-methyl-tetra-decanoyl-ACP  (cytosol_0)
   Genes: unknown gene

125. 12-methyl-tetra-decanoyl-ACP:malonyl-[acyl-carrier-protein] C-acyltransferase (decarboxylating), EC 2.3.1.0
   Malonyl-acyl-carrierprotein- + 12-methyl-tetra-decanoyl-ACP -> CO2 + ACP + 14-methyl-3-oxo-hexa-decanoyl-ACP  (cytosol_0)
   Genes: (fig|370438.4.peg.1959) and (fig|370438.4.peg.1954)

126. 14-methyl-3-oxo-hexa-decanoyl-ACP:NADP+ oxidoreductase, EC 1.1.1.0
   NADPH + H+ + 14-methyl-3-oxo-hexa-decanoyl-ACP <-> NADP + 14-methyl-3-hydroxy-hexa-decanoyl-ACP  (cytosol_0)
   Genes: fig|370438.4.peg.1956

127. 14-methyl-3-hydroxy-hexa-decanoyl-ACP hydro-lyase, EC 4.2.1.0
   14-methyl-3-hydroxy-hexa-decanoyl-ACP -> H2O + 14-methyl-trans-hexa-dec-2-enoyl-ACP  (cytosol_0)
   Genes: unknown gene

128. 14-methyl-trans-hexa-dec-2-enoyl-ACP:NAD+ oxidoreductase (A-specific), EC 1.3.1.0
   NADH + H+ + 14-methyl-trans-hexa-dec-2-enoyl-ACP -> NAD + 14-methyl-hexa-decanoyl-ACP  (cytosol_0)
   Genes: unknown gene

129. citrate hydroxymutase, EC 4.2.1.3
   Citrate <-> Isocitrate  (cytosol_0)
   Genes: unknown gene and (fig|370438.4.peg.2840) and unknown genes

130. DNA replication
   -> DNA replication  (cytosol_0)
   Genes: unknown gene and ((fig|370438.4.peg.1021) or (fig|370438.4.peg.2433)) and unknown gene and (fig|370438.4.peg.2014) and (fig|370438.4.peg.2852) and (fig|370438.4.peg.1132) and ((fig|370438.4.peg.199) or (fig|370438.4.peg.3228)) and unknown genes and (fig|370438.4.peg.9) and (fig|370438.4.peg.1402) and (fig|370438.4.peg.2493) and (fig|370438.4.peg.5) and (fig|370438.4.peg.2) and unknown gene and (fig|370438.4.peg.62) and (fig|370438.4.peg.1) and unknown gene and (fig|370438.4.peg.138) and unknown gene and (fig|370438.4.peg.978) and (fig|370438.4.peg.74)

131. succinate dehyrdogenase
   FADH2 + Ubiquinone-8 -> FAD + H+ + Ubiquinol-8  (cytosol_0)
   Genes: ((fig|370438.4.peg.1689) or (fig|370438.4.peg.1143)) and ((fig|370438.4.peg.1144) or (fig|370438.4.peg.1688))

132. rxn03463, EC 2.4.99.8
   CMP-N-acetylneuraminate + GT1a <-> CMP + H+ + GQ1  (cytosol_0)
   Genes: fig|370438.4.peg.1342

133. ATP:nucleoside-phosphate phosphotransferase, EC 2.7.4.4
   ATP + Nucleoside phosphate <-> ADP + NDP  (cytosol_0)
   Genes: fig|370438.4.peg.2017

134. diacylglycerol kinase (n-C14:1), EC 2.7.1.107
   ATP + 1,2-Diacyl-sn-glycerol ditetradec-7-enoyl <-> ADP + 1,2-ditetradec-7-enoyl-sn-glycerol 3-phosphate  (cytosol_0)
   Genes: fig|370438.4.peg.1007

135. CDP-diacylglycerol synthetase (n-C14:1), EC 2.7.7.41
   CTP + 1,2-ditetradec-7-enoyl-sn-glycerol 3-phosphate <-> PPi + H+ + CDP-1,2-ditetradec-7-enoylglycerol  (cytosol_0)
   Genes: fig|370438.4.peg.1416

136. Phosphatidylserine syntase (n-C14:1), EC 2.7.8.8
   L-Serine + CDP-1,2-ditetradec-7-enoylglycerol -> CMP + 2 H+ + phosphatidylserine ditetradec-7-enoyl  (cytosol_0)
   Genes: fig|370438.4.peg.2236

137. Phosphatidylserine decarboxylase (n-C14:1), EC 4.1.1.65
   2 H+ + phosphatidylserine ditetradec-7-enoyl <-> CO2 + phosphatidylethanolamine ditetradec-7-enoyl  (cytosol_0)
   Genes: fig|370438.4.peg.2235

138. Formate:dihydrofolate ligase (ADP-forming), EC 6.3.4.17
   ATP + Formate + Dihydrofolate <-> ADP + Phosphate + 10-Formyldihydrofolate  (cytosol_0)
   Genes: fig|370438.4.peg.1583

139. O3 acetyl L serine thiosulfate 2 amino 2 carboxyethyltransferase reducing L cysteine forming, EC 2.5.1.47, 2.5.1.49
   H2S2O3 + O-Acetyl-L-serine + trdrd -> Acetate + H+ + Sulfite + L-Cysteine + trdox  (cytosol_0)
   Genes: fig|370438.4.peg.280

140. 3 Phosphoadenylylsulfate UDP N acetyl D galactosamine 4 sulfate 6 sulfotransferase, EC 2.8.2.7
   3-phosphoadenylylsulfate + UDP-N-acetyl-D-galactosamine 4-sulfate <-> Adenosine 3-5-bisphosphate + H+ + UDP-N-acetyl-D-galactosamine 4,6-bissulfate  (cytosol_0)
   Genes: (fig|370438.4.peg.2736) or (fig|370438.4.peg.1742)

141. Adenosine 3 5 bisphosphate 3 phosphohydrolase, EC 3.1.3.7
   H2O + Adenosine 3-5-bisphosphate -> Phosphate + AMP  (cytosol_0)
   Genes: unknown gene

142. 2C methyl D erythritol 2 4 cyclodiphosphate dehydratase
   NADH + H+ + 2-C-methyl-D-erythritol2-4-cyclodiphosphate -> H2O + NAD + 1-Hydroxy-2-methyl-2-butenyl 4-diphosphate  (cytosol_0)
   Genes: fig|370438.4.peg.1420

143. rxn03185, EC 2.4.99.8
   CMP-N-acetylneuraminate + GD1a <-> CMP + H+ + GT1b  (cytosol_0)
   Genes: fig|370438.4.peg.1342

144. rxn02687, EC 1.1.1.379, 1.2.1.-
   NAD + (R)-Mandelate <-> NADH + H+ + Benzoylformate  (cytosol_0)
   Genes: fig|370438.4.peg.1448

145. 4-methyl-pentanoyl-ACP:malonyl-[acyl-carrier-protein] C-acyltransferase (decarboxylating), EC 2.3.1.0
   Malonyl-acyl-carrierprotein- + 4-methyl-pentanoyl-ACP -> CO2 + ACP + 6-methyl-3-oxo-heptanoyl-ACP  (cytosol_0)
   Genes: (fig|370438.4.peg.1954) and (fig|370438.4.peg.1959)